Cell wall biosynthesis in Escherichia coli O104 H4 str GOS1
Subsystem of AGORA2 Escherichia coli O104 H4 str GOS1, a genome-scale metabolic model of Escherichia coli O104 H4 str GOS1, version 2.01. It holds 39 reactions and 36 genes.

1. R07384
   CMP + 2 H+ + Plasmenylethanolamine <-> 1-Alkenyl-2-acylglycerol + CDP-ethanolamine(1-)  (cytosol)
   Genes: IQ3_RS0105540 or WP_000964131.1

2. Ethanolamine ammonia-lyase, EC 4.3.1.7
   Ethanolamine -> Acetaldehyde + Ammonium  (cytosol)
   Genes: IQ3_RS0103045 or (WP_000372364.1 or IQ3_RS0103050) or (WP_000423729.1 or IQ3_RS0116630)

3. Ethanolamine phosphorylase, EC 4.99.1.-
   Ethanolamine + phosphate -> (2-Aminoethyl)phosphonate + Hydrogen peroxide  (cytosol)
   Genes: IQ3_RS0121520

4. glucosamine-1-phosphate N-acetyltransferase, EC 2.3.1.157
   Acetyl-CoA + D-Glucosamine 1-phosphate -> N-Acetyl-D-glucosamine 1-phosphate + CoA + H+  (cytosol)
   Genes: 1038927.4.937_5_4.peg

5. glutamine synthetase (uaaAgld), EC 6.3.1.2
   ATP + Ammonium + Undecaprenyl-diphospho-N-acetylmuramoyl-(N-acetylglucosamine)-L-alanyl-D-glutamyl-L-lysyl-D-alanyl-D-alanine -> ADP + H+ + phosphate + Undecaprenyl-diphospho-N-acetylmuramoyl-(N-acetylglucosamine)-L-alanyl-D-glutaminyl-L-lysyl-D-alanyl-D-alanine  (cytosol)
   Genes: IQ3_RS0112370

6. 3-hydroxybutyryl-CoA dehydrogenase, EC 1.1.1.157
   3-hydroxyadipyl-CoA + NAD+ -> 2 H+ + NADH + 3-Oxoadipyl-CoA  (cytosol)

7. Hexadecanoyl(palmitoyl)-glycerol-3-phosphate O-acyltransferase
   Glycerol 3-phosphate + fa6coa,Iso-C16:0 CoA Isohexadecanoyl-CoA <-> 1-hexadecanoyl-sn-glycerol 3-phosphate + CoA  (cytosol)
   Genes: (WP_001272796.1 or IQ3_RS0123580) or (IQ3_RS0116425 and IQ3_RS0109420)

8. phosphoglucosamine mutase, EC 5.4.2.10
   D-Glucosamine 1-phosphate <-> D-Glucosamine 6-phosphate  (cytosol)
   Genes: 1038927.4.3968_3.peg

9. Stearoyl-glycerol-3-phosphate O-acyltransferase
   Glycerol 3-phosphate + Stearoyl-CoA (n-C18:0CoA) -> 1-octadecanoyl-sn-glycerol 3-phosphate + CoA  (cytosol)
   Genes: (IQ3_RS0123580 or WP_001272796.1) or (IQ3_RS0116425 and IQ3_RS0109420)

10. Tetradecanoyl-CoA(myristoyl)-glycerol-3-phosphate O-acyltransferase
   Glycerol 3-phosphate + Tetradecanoyl-CoA (n-C14:0CoA) <-> 1-tetradecanoyl-sn-glycerol 3-phosphate + CoA  (cytosol)
   Genes: (WP_001272796.1 or IQ3_RS0123580) or (IQ3_RS0116425 and IQ3_RS0109420)

11. dTDP-4-amino-4,6-dideoxy-D-glucose transaminase, EC 2.6.1.59
   dTDP-4-dehydro-6-deoxy-alpha-D-glucose(2-) + L-glutamate -> 2-Oxoglutarate + dTDP-4-amino-4,6-dideoxy-D-galactose  (cytosol)
   Genes: IQ3_RS0115850

12. dTDP-4-amino-4,6-dideoxy-D-glucose acetyltransferase, EC 2.3.1.210
   Acetyl-CoA + dTDP-4-amino-4,6-dideoxy-D-galactose -> CoA + dTDP-4-acetamido-4,6-dideoxy-D-galactose + H+  (cytosol)
   Genes: IQ3_RS0115845

13. DTDP-4-Dehydrorhamnose 3, 5-Epimerase, EC 5.1.3.13
   dTDP-4-dehydro-6-deoxy-alpha-D-glucose(2-) -> dTDP-4-dehydro-6-deoxy-L-mannose(2-)  (cytosol)

14. myristoyl-lipoteichoic acid synthesis (n=24), linked, N-acetylglucosamine substituted, EC 2.7.8.-
   Myristoyllipoteichoic acid (n=24), linked, unsubstituted + 24 UDP-N-acetyl-alpha-D-glucosamine(2-) <-> 24 H+ + Myristoyllipoteichoic acid (n=24), linked, N-acetyl-D-glucosamine + 24 UDP  (cytosol)
   Genes: IQ3_RS0115815

15. palmitoyl-lipoteichoic acid synthesis (n=24), linked, N-acetylglucosamine substituted, EC 2.7.8.-
   Palmitoyllipoteichoic acid (n=24), linked, unsubstituted + 24 UDP-N-acetyl-alpha-D-glucosamine(2-) <-> 24 H+ + Palmitoyllipoteichoic acid (n=24), linked, N-acetyl-D-glucosamine + 24 UDP  (cytosol)
   Genes: IQ3_RS0115815

16. stearoyl-lipoteichoic acid synthesis (n=24), linked, N-acetylglucosamine substituted, EC 2.7.8.-
   Stearoyllipoteichoic acid (n=24), linked, unsubstituted + 24 UDP-N-acetyl-alpha-D-glucosamine(2-) <-> 24 H+ + Stearoyllipoteichoic acid (n=24), linked, N-acetyl-D-glucosamine + 24 UDP  (cytosol)
   Genes: IQ3_RS0115815

17. anteisopentadecanoyl-lipoteichoic acid synthesis (n=24), linked, N-acetylglucosamine substituted, EC 2.7.8.-
   Anteisopentadecanoyllipoteichoic acid (n=24), linked, unsubstituted + 24 UDP-N-acetyl-alpha-D-glucosamine(2-) <-> Anteisopentadecanoyllipoteichoic acid (n=24), linked, N-acetyl-D-glucosamine + 24 H+ + 24 UDP  (cytosol)
   Genes: IQ3_RS0115815

18. anteisoheptadecanoyl-lipoteichoic acid synthesis (n=24), linked, N-acetylglucosamine substituted, EC 2.7.8.-
   Anteisoheptadecanoyllipoteichoic acid (n=24), linked, unsubstituted + 24 UDP-N-acetyl-alpha-D-glucosamine(2-) <-> Anteisoheptadecanoyllipoteichoic acid (n=24), linked, N-acetyl-D-glucosamine + 24 H+ + 24 UDP  (cytosol)
   Genes: IQ3_RS0115815

19. isotetradecanoyl-lipoteichoic acid synthesis (n=24), linked, N-acetylglucosamine substituted, EC 2.7.8.-
   Isotetradecanoyllipoteichoic acid (n=24), linked, unsubstituted + 24 UDP-N-acetyl-alpha-D-glucosamine(2-) <-> 24 H+ + Isotetradecanoyllipoteichoic acid (n=24), linked, N-acetyl-D-glucosamine + 24 UDP  (cytosol)
   Genes: IQ3_RS0115815

20. isopentadecanoyl-lipoteichoic acid synthesis (n=24), linked, N-acetylglucosamine substituted, EC 2.7.8.-
   Isopentadecanoyllipoteichoic acid (n=24), linked, unsubstituted + 24 UDP-N-acetyl-alpha-D-glucosamine(2-) <-> 24 H+ + Isopentadecanoyllipoteichoic acid (n=24), linked, N-acetyl-D-glucosamine + 24 UDP  (cytosol)
   Genes: IQ3_RS0115815

21. isohexadecanoyl-lipoteichoic acid synthesis (n=24), linked, N-acetylglucosamine substituted, EC 2.7.8.-
   Isohexadecanoyllipoteichoic acid (n=24), linked, unsubstituted + 24 UDP-N-acetyl-alpha-D-glucosamine(2-) <-> 24 H+ + Isohexadecanoyllipoteichoic acid (n=24), linked, N-acetyl-D-glucosamine + 24 UDP  (cytosol)
   Genes: IQ3_RS0115815

22. isoheptadecanoyl-lipoteichoic acid synthesis (n=24), linked, N-acetylglucosamine substituted, EC 2.7.8.-
   Isoheptadecanoyllipoteichoic acid (n=24), linked, unsubstituted + 24 UDP-N-acetyl-alpha-D-glucosamine(2-) <-> 24 H+ + Isoheptadecanoyllipoteichoic acid (n=24), linked, N-acetyl-D-glucosamine + 24 UDP  (cytosol)
   Genes: IQ3_RS0115815

23. UDP-N-acetylenolpyruvoylglucosamine reductase, EC 1.1.1.158
   H+ + NADPH + UDP-N-acetyl-3-O-(1-carboxyvinyl)-D-glucosamine -> NADP+ + UDP-N-acetylmuramate  (cytosol)
   Genes: WP_001016695.1 or IQ3_RS0103240

24. UDP-N-acetylmuramoyl-L-alanine synthetase, EC 6.3.2.8
   L-alanine + ATP + UDP-N-acetylmuramate -> ADP + H+ + phosphate + UDP-N-acetylmuramoyl-L-alanine  (cytosol)
   Genes: IQ3_RS0105560 or (WP_000044868.1 or WP_000919231.1)

25. UDP-N-acetylmuramoyl-L-alanyl-D-glutamate synthetase, EC 6.3.2.9
   ATP + D-Glutamate + UDP-N-acetylmuramoyl-L-alanine -> ADP + H+ + phosphate + UDP-N-acetylmuramoyl-L-alanyl-D-glutamate  (cytosol)
   Genes: IQ3_RS0105545

26. UDP-N-acetylmuramoyl-L-alanyl-D-glutamate:L-lysine ligase
   ATP + L-lysine + UDP-N-acetylmuramoyl-L-alanyl-D-glutamate <-> ADP + H+ + phosphate + UDP-N-acetylmuramoyl-L-alanyl-alpha-D-glutamyl-L-lysine  (cytosol)
   Genes: WP_000192748.1 or IQ3_RS0108650

27. UDP-N-acetylmuramoyl-L-alanyl-D-glutamyl-meso-2,6-diaminopimelate synthetase, EC 6.3.2.13
   meso-2,6-Diaminoheptanedioate + ATP + UDP-N-acetylmuramoyl-L-alanyl-D-glutamate -> ADP + H+ + phosphate + UDP-N-acetylmuramoyl-L-alanyl-D-gamma-glutamyl-meso-2,6-diaminopimelate  (cytosol)
   Genes: IQ3_RS0105530

28. UDP-N-acetylmuramoyl-L-alanyl-D-glutamyl-meso-2,6-diaminopimeloyl-D-alanyl-D-alanine synthetase, EC 6.3.2.15
   D-Alanyl-D-alanine + ATP + UDP-N-acetylmuramoyl-L-alanyl-D-gamma-glutamyl-meso-2,6-diaminopimelate -> ADP + H+ + phosphate + UDP-N-acetylmuramoyl-L-alanyl-D-glutamyl-meso-2,6-diaminopimeloyl-D-alanyl-D-alanine  (cytosol)

29. phospho-N-acetylmuramoyl-pentapeptide-transferase (meso-2,6-diaminopimelate), EC 2.7.8.13
   Undecaprenyl phosphate + UDP-N-acetylmuramoyl-L-alanyl-D-glutamyl-meso-2,6-diaminopimeloyl-D-alanyl-D-alanine -> Undecaprenyl-diphospho-N-acetylmuramoyl-L-alanyl-D-glutamyl-meso-2,6-diaminopimeloyl-D-alanyl-D-alanine + UMP  (cytosol)
   Genes: WP_000964131.1 or IQ3_RS0105540

30. UDP-N-acetylglucosamine-N-acetylmuramyl-(pentapeptide)pyrophosphoryl-undecaprenol N-acetylglucosamine transferase, EC 2.4.1.227
   UDP-N-acetyl-alpha-D-glucosamine(2-) + Undecaprenyl-diphospho-N-acetylmuramoyl-L-alanyl-D-glutamyl-meso-2,6-diaminopimeloyl-D-alanyl-D-alanine -> H+ + Undecaprenyl-diphospho-N-acetylmuramoyl-(N-acetylglucosamine)-L-ala-D-glu-meso-2,6-diaminopimeloyl-D-ala-D-ala + UDP  (cytosol)
   Genes: WP_000016559.1 or IQ3_RS0105555

31. glutamine synthetase (uaagmda), EC 6.3.1.2
   ATP + Ammonium + Undecaprenyl-diphospho-N-acetylmuramoyl-(N-acetylglucosamine)-L-ala-D-glu-meso-2,6-diaminopimeloyl-D-ala-D-ala -> ADP + H+ + phosphate + Undecaprenyl-diphospho-N-acetylmuramoyl-(N-acetylglucosamine)-L-alanyl-D-glutaminyl-meso-2,6-diaminopimeloyl-D-alanyl-D-alanine  (cytosol)
   Genes: IQ3_RS0112370

32. Peptidoglycan subunit synthesis
   Peptidoglycan polymer (n-1 subunits) + H+ + Undecaprenyl-diphospho-N-acetylmuramoyl-(N-acetylglucosamine)-L-ala-D-glu-meso-2,6-diaminopimeloyl-D-ala-D-ala -> Peptidoglycan polymer (n subunits) + CO2 + Undecaprenyl diphosphate  (cytosol)
   Genes: IQ3_RS0114430 or IQ3_RS0121385

33. undecaprenyl-diphosphatase, EC 3.6.1.27
   H2O + Undecaprenyl diphosphate -> H+ + phosphate + Undecaprenyl phosphate  (cytosol)
   Genes: WP_000892317.1 or IQ3_RS0109430 or WP_001305111.1

34. UDP-N-acetylglucosamine:undecaprenylphosphate N-acetylglucosamine -1-phosphate transferase, EC 2.7.8.33
   UDP-N-acetyl-alpha-D-glucosamine(2-) + Undecaprenyl phosphate -> UMP + Undecaprenyl diphospho N-acetyl-glucosamine  (cytosol)
   Genes: IQ3_RS0115815

35. phospho-N-acetylmuramoyl-pentapeptide-transferase (gamma-glutamate), EC 2.7.8.13
   UDP-N-acetylmuramoyl-L-alanyl-gamma-D-glutamyl-L-lysyl-D-alanyl-D-alanine + Undecaprenyl phosphate -> Undecaprenyl-diphospho-N-acetylmuramoyl-L-alanyl-gamma-D-glutamyl-L-lysyl-D-alanyl-D-alanine + UMP  (cytosol)
   Genes: IQ3_RS0105540 or WP_000964131.1

36. UDP-N-acetylglucosamine-N-acetylmuramyl-(pentapeptide)pyrophosphoryl-undecaprenol N-acetylglucosamine transferase, EC 2.4.1.227
   Undecaprenyl-diphospho-N-acetylmuramoyl-L-alanyl-gamma-D-glutamyl-L-lysyl-D-alanyl-D-alanine + UDP-N-acetyl-alpha-D-glucosamine(2-) -> H+ + Undecaprenyl-diphospho-N-acetylmuramoyl-(N-acetylglucosamine)-L-alanyl-gamma-D-glutamyl-L-lysyl-D-alanyl-D-alanine + UDP  (cytosol)
   Genes: IQ3_RS0105555 or WP_000016559.1

37. glutamine synthetase (uaaGgla), EC 6.3.1.2
   ATP + Ammonium + Undecaprenyl-diphospho-N-acetylmuramoyl-(N-acetylglucosamine)-L-alanyl-gamma-D-glutamyl-L-lysyl-D-alanyl-D-alanine -> ADP + H+ + phosphate + Undecaprenyl-diphospho-N-acetylmuramoyl-(N-acetylglucosamine)-L-alanyl-D-isoglutaminyl-L-lysyl-D-alanyl-D-alanine  (cytosol)
   Genes: IQ3_RS0112370

38. Undecaprenyl diphosphate synthase, EC 2.5.1.31
   Farnesyl diphosphate + 8 Isopentenyl diphosphate -> 8 Diphosphate + Undecaprenyl diphosphate  (cytosol)
   Genes: IQ3_RS0114545

39. URFGTT, EC 2.1.1.-
   2-Octaprenyl-6-methoxy-1,4-benzoquinone + S-Adenosyl-L-methionine -> 2-Octaprenyl-3-methyl-6-methoxy-1,4-benzoquinone + S-Adenosyl-L-homocysteine + H+  (cytosol)
   Genes: 1038927.4.74_13.peg

Genes: IQ3_RS0115815, WP_000192748.1, IQ3_RS0108650, IQ3_RS0105540, WP_000964131.1, IQ3_RS0103045, WP_000372364.1, IQ3_RS0103050, WP_000423729.1, IQ3_RS0116630, IQ3_RS0121520, 1038927.4.937_5_4.peg, IQ3_RS0112370, WP_001272796.1, IQ3_RS0123580, IQ3_RS0116425, IQ3_RS0109420, IQ3_RS0114430, IQ3_RS0121385, 1038927.4.3968_3.peg, IQ3_RS0115845, IQ3_RS0115850, IQ3_RS0105530, IQ3_RS0105555, WP_000016559.1, IQ3_RS0105545, IQ3_RS0105560, WP_000044868.1, WP_000919231.1, WP_001016695.1, IQ3_RS0103240, WP_000892317.1, IQ3_RS0109430, WP_001305111.1, IQ3_RS0114545, 1038927.4.74_13.peg